A KEGG organism pathway
Organism: Rhodococcus sp. AH-ZY2 (Prokaryotes > Bacteria > Actinomycetota > Rhodococcus)
The steps and any description are KEGG's general ones. This genome's genes are matched to them by orthology.

Reaction sequence 1 (genes listed for only part of it):
1. GTP => 2,5-Diamino-6-(5-phospho-D-ribosylamino)pyrimidin-4(3H)-one. GTP + 4 H2O <=> Formate + 2,5-Diamino-6-(5-phospho-D-ribosylamino)pyrimidin-4(3H)-one + 2 Orthophosphate (R00425, EC 3.5.4.25). Catalysed by 3,4-dihydroxy 2-butanone 4-phosphate synthase / GTP cyclohydrolase II: ribB (QNA09_07125), QNA09_10740.
2. 2,5-Diamino-6-(5-phospho-D-ribosylamino)pyrimidin-4(3H)-one => 5-Amino-6-(5'-phosphoribosylamino)uracil. 2,5-Diamino-6-(5-phospho-D-ribosylamino)pyrimidin-4(3H)-one + H2O <=> 5-Amino-6-(5'-phosphoribosylamino)uracil + Ammonia (R03459, EC 3.5.4.26). Catalysed by diaminohydroxyphosphoribosylaminopyrimidine deaminase / 5-amino-6-(5-phosphoribosylamino)uracil reductase: ribD (QNA09_10730).
3. 5-Amino-6-(5'-phosphoribosylamino)uracil => 5-Amino-6-(5'-phospho-D-ribitylamino)uracil. 5-Amino-6-(5'-phospho-D-ribitylamino)uracil + NADP+ <=> 5-Amino-6-(5'-phosphoribosylamino)uracil + NADPH + H+ (R03458, EC 1.1.1.193). Catalysed by diaminohydroxyphosphoribosylaminopyrimidine deaminase / 5-amino-6-(5-phosphoribosylamino)uracil reductase: ribD.
4. 5-Amino-6-(5'-phospho-D-ribitylamino)uracil => 5-Amino-6-(1-D-ribitylamino)uracil. Reaction R07280. No gene is listed for this step.
5. New starting compound: D-Ribulose 5-phosphate => L-3,4-Dihydroxybutan-2-one 4-phosphate. D-Ribulose 5-phosphate <=> L-3,4-Dihydroxybutan-2-one 4-phosphate + Formate (R07281, EC 4.1.99.12). Catalysed by 3,4-dihydroxy 2-butanone 4-phosphate synthase: QNA09_26565; 3,4-dihydroxy 2-butanone 4-phosphate synthase / GTP cyclohydrolase II: ribB, QNA09_10740.
6. 5-Amino-6-(1-D-ribitylamino)uracil + L-3,4-Dihydroxybutan-2-one 4-phosphate => 6,7-Dimethyl-8-(D-ribityl)lumazine. 5-Amino-6-(1-D-ribitylamino)uracil + L-3,4-Dihydroxybutan-2-one 4-phosphate <=> 6,7-Dimethyl-8-(D-ribityl)lumazine + 2 H2O + Orthophosphate (R04457, EC 2.5.1.78). Catalysed by 6,7-dimethyl-8-ribityllumazine synthase: ribH (QNA09_10745).
7. 6,7-Dimethyl-8-(D-ribityl)lumazine => Riboflavin. 2 6,7-Dimethyl-8-(D-ribityl)lumazine <=> Riboflavin + 5-Amino-6-(1-D-ribitylamino)uracil (R00066, EC 2.5.1.9). Catalysed by riboflavin synthase: QNA09_10735.
8. Riboflavin => FMN. ATP + Riboflavin <=> ADP + FMN (R00549, EC 2.7.1.26). Catalysed by riboflavin kinase / FMN adenylyltransferase: QNA09_09260.
9. FMN => FAD. ATP + FMN <=> Diphosphate + FAD (R00161, EC 2.7.7.2). Catalysed by riboflavin kinase / FMN adenylyltransferase: QNA09_09260.

Further reactions:
- Reduced FMN => Dimethylbenzimidazole. Reduced FMN + Oxygen <=> Dimethylbenzimidazole + D-Erythrose 4-phosphate + H2O (R09083, EC 1.13.11.79). Catalysed by 5,6-dimethylbenzimidazole synthase: bluB (QNA09_03130).
- FMN => Reduced FMN. Reduced FMN + NADP+ <=> FMN + NADPH + H+ (R05706, EC 1.5.1.38). Catalysed by FMN reductase: QNA09_07115, QNA09_22840.
- Prenol => Dimethylallyl phosphate. Prenol + ATP <=> Dimethylallyl phosphate + ADP (R12897, EC 2.7.1.-). Catalysed by hydroxyethylthiazole kinase: thiM (QNA09_13400).

Name of this pathway: Riboflavin metabolism - Rhodococcus sp. AH-ZY2
KEGG pathway rhoy00740
Class: Metabolism > Metabolism of cofactors and vitamins
